A KEGG organism pathway
Organism: Mesomycoplasma hyopneumoniae 7422 (Prokaryotes > Bacteria > Mycoplasmatota > Mesomycoplasma)
Projected from a reference pathway through KEGG orthologs, so not all of it need apply to this organism.

Reactions:
  GTP => Formamidopyrimidine nucleoside triphosphate. GTP + H2O <=> Formamidopyrimidine nucleoside triphosphate (R00428, EC 3.5.4.16). Catalysed by GTP cyclohydrolase I: MHL_3173.
  Formamidopyrimidine nucleoside triphosphate => 2,5-Diaminopyrimidine nucleoside triphosphate. Formamidopyrimidine nucleoside triphosphate + H2O <=> 2,5-Diaminopyrimidine nucleoside triphosphate + Formate (R05046, EC 3.5.4.16). Catalysed by GTP cyclohydrolase I: MHL_3173.
  2,5-Diaminopyrimidine nucleoside triphosphate <=> 2,5-Diamino-6-(5'-triphosphoryl-3',4'-trihydroxy-2'-oxopentyl)-amino-4-oxopyrimidine (R05048, EC 3.5.4.16). Catalysed by GTP cyclohydrolase I: MHL_3173.
  2,5-Diamino-6-(5'-triphosphoryl-3',4'-trihydroxy-2'-oxopentyl)-amino-4-oxopyrimidine => 7,8-Dihydroneopterin 3'-triphosphate. 7,8-Dihydroneopterin 3'-triphosphate + H2O <=> 2,5-Diamino-6-(5'-triphosphoryl-3',4'-trihydroxy-2'-oxopentyl)-amino-4-oxopyrimidine (R04639, EC 3.5.4.16). Catalysed by GTP cyclohydrolase I: MHL_3173.

Name of this pathway: Folate biosynthesis - Mesomycoplasma hyopneumoniae 7422
KEGG pathway mhyo00790
Class: Metabolism > Metabolism of cofactors and vitamins
